One subsystem of ecModel_batch (SysBioChalmers/EnzymeConstrained_humanModels), a genome-scale metabolic model of Homo sapiens: 8 reactions and 7 genes.

reaction | equation | compartment | EC | gene rule | PMID
(No1) | FAD [cytosol] + H+ [cytosol] + NADPH [cytosol] + 0.00092593 prot_P30043 [extracellular] => FADH2 [cytosol] + NADP+ [cytosol] | several | - | BLVRB | -
(No1) | ATP [cytosol] + riboflavin [cytosol] + 0.0027778 prot_Q969G6 [extracellular] => ADP [cytosol] + FMN [cytosol] + H+ [cytosol] | several | - | RFK | -
(arm) | FMN + H2O => pmet_HMR_6507 | cytosol | - | ACP3 or ACP1 or PXYLP1 or ACP6 | -
(No1) | 9.6117e-07 prot_P15309 [extracellular] + pmet_HMR_6507 [cytosol] => Pi [cytosol] + riboflavin [cytosol] | several | - | ACP3 | -
(No2) | 1.0767e-06 prot_P24666 [extracellular] + pmet_HMR_6507 [cytosol] => Pi [cytosol] + riboflavin [cytosol] | several | - | ACP1 | -
(No3) | 0.00033793 prot_Q8TE99 [extracellular] + pmet_HMR_6507 [cytosol] => Pi [cytosol] + riboflavin [cytosol] | several | - | PXYLP1 | -
(No4) | 1.1574e-06 prot_Q9NPH0 [extracellular] + pmet_HMR_6507 [cytosol] => Pi [cytosol] + riboflavin [cytosol] | several | - | ACP6 | -
(No1) | ATP [cytosol] + FMN [cytosol] + H+ [cytosol] + 3.7534e-05 prot_Q8NFF5 [extracellular] => FAD [cytosol] + PPi [cytosol] | several | - | FLAD1 | -

Genes: RFK, ACP3, ACP1, PXYLP1, ACP6, FLAD1, BLVRB

Subsystem: Riboflavin metabolism